One subsystem of AGORA2 Escherichia coli P0302293 8, a genome-scale metabolic model of Escherichia coli P0302293 8, version 2.01: 11 reactions and 11 genes.

reaction | equation | compartment | EC | gene rule | PMID
galactonate dehydratase | D-Galactonate → 2-Dehydro-3-deoxy-D-galactonate + H2O | cytosol | 4.2.1.6 | ECP03022938_RS03890 | -
2-dehydro-3-deoxygalactonokinase | 2-Dehydro-3-deoxy-D-galactonate + ATP → 2-Dehydro-3-deoxy-D-galactonate 6-phosphate + ADP + H+ | cytosol | 2.7.1.58 | ECP03022938_RS03880 | -
2-dehydro-3-deoxy-6-phosphogalactonate aldolase | 2-Dehydro-3-deoxy-D-galactonate 6-phosphate ⇌ Glyceraldehyde 3-phosphate + Pyruvate | cytosol | 4.1.2.21 | ECP03022938_RS03885 | -
Tagatose-bisphosphate aldolase | D-Tagatose 1,6-biphosphate ⇌ Dihydroxyacetone phosphate + Glyceraldehyde 3-phosphate | cytosol | 4.1.2.40 | ECP03022938_RS06695 | -
Galactitol-1-phosphate dehydrogenase | Galactitol 1-phosphate + NAD+ ⇌ H+ + NADH + D-Tagatose 6-phosphate | cytosol | 1.1.1.251 | ECP03022938_RS12195 | -
b-galactosidase | H2O + Lactose → D-Galactose + D-glucose | cytosol | 3.2.1.23 | ECP03022938_RS20915 | -
Galactokinase | ATP + D-Galactose → ADP + D-galactopyranose 1-phosphate + H+ | cytosol | 2.7.1.6 | ECP03022938_RS10765 | -
Galactose-1-Phosphate Uridylyltransferase | D-galactopyranose 1-phosphate + H+ + UTP ⇌ Diphosphate + UDP-D-galactose(2-) | cytosol | 2.7.7.10, 2.7.7.64 | ECP03022938_RS10760 | -
UDPglucose 4-Epimerase | UDPglucose ⇌ UDP-D-galactose(2-) | cytosol | 5.1.3.2 | ECP03022938_RS10755 | -
UDPglucose-Hexose-1-Phosphate Uridylyltransferase | D-galactopyranose 1-phosphate + UDPglucose ⇌ D-Glucose 1-phosphate + UDP-D-galactose(2-) | cytosol | 2.7.7.12 | - | -
UTP-Glucose-1-Phosphate Uridylyltransferase | D-Glucose 1-phosphate + H+ + UTP ⇌ Diphosphate + UDPglucose | cytosol | 2.7.7.9 | ECP03022938_RS16410 or ECP03022938_RS12375 | -

Subsystem: Galactose metabolism